AGORA2 Bacteroides vulgatus ERR2230095: Transport, periplasmatic (part 1 of 2)
Organism: Bacteroides vulgatus ERR2230095
270 reactions.

reaction | equation | compartment | EC | gene rule | PMID
(S)-propane-1,2-diol diffusion extracellular to periplasm | (S)-propane-1,2-diol [extracellular space] ⇌ (S)-propane-1,2-diol [periplasm] | several | - | - | -
S-Propane-1,2-diol facilitated transport, periplasmatic | (S)-propane-1,2-diol [periplasm] ⇌ (S)-propane-1,2-diol [cytosol] | several | - | - | -
meso-2,6-Diaminoheptanedioate diffusion extracellular to periplasm | meso-2,6-Diaminoheptanedioate [extracellular space] ⇌ meso-2,6-Diaminoheptanedioate [periplasm] | several | - | - | -
M-diaminopimelic acid ABC transport, periplasmatic | meso-2,6-Diaminoheptanedioate [periplasm] + ATP [cytosol] + H2O [cytosol] → meso-2,6-Diaminoheptanedioate [cytosol] + ADP [cytosol] + H+ [cytosol] + phosphate [cytosol] | several | - | - | -
2-Oxobutanoate diffusion extracellular to periplasm | 2-Oxobutanoate [extracellular space] ⇌ 2-Oxobutanoate [periplasm] | several | - | - | -
2-Oxobutanoate transport via proton symport, reversible, periplasmatic | 2-Oxobutanoate [periplasm] + H+ [periplasm] ⇌ 2-Oxobutanoate [cytosol] + H+ [cytosol] | several | - | - | -
4-Aminobutanoate diffusion extracellular to periplasm | 4-Aminobutanoate [extracellular space] ⇌ 4-Aminobutanoate [periplasm] | several | - | - | -
Transport of 4-Aminobutyrate  via Proton Symport, Reversible, periplasmatic | 4-Aminobutanoate [periplasm] + H+ [periplasm] ⇌ 4-Aminobutanoate [cytosol] + H+ [cytosol] | several | - | - | -
7-Dehydrochenodeoxycholate diffusion extracellular to periplasm | 7-Dehydrochenodeoxycholate [extracellular space] ⇌ 7-Dehydrochenodeoxycholate [periplasm] | several | - | - | -
3alpha,12alpha-Dihydroxy-7-oxo-5beta-cholanate diffusion extracellular to periplasm | 3alpha,12alpha-Dihydroxy-7-oxo-5beta-cholanate [extracellular space] ⇌ 3alpha,12alpha-Dihydroxy-7-oxo-5beta-cholanate [periplasm] | several | - | - | -
Bile acid transport, 7-Dehydrocholate, periplasmatic | 3alpha,12alpha-Dihydroxy-7-oxo-5beta-cholanate [periplasm] + H+ [periplasm] ⇌ 3alpha,12alpha-Dihydroxy-7-oxo-5beta-cholanate [cytosol] + H+ [cytosol] | several | - | - | -
N-acetyl-D-galactosamine diffusion extracellular to periplasm | N-acetyl-D-galactosamine [extracellular space] ⇌ N-acetyl-D-galactosamine [periplasm] | several | - | - | -
N-acetylgalactosamine reversible transport via proton symport, periplasmatic | N-acetyl-D-galactosamine [periplasm] + H+ [periplasm] ⇌ N-acetyl-D-galactosamine [cytosol] + H+ [cytosol] | several | - | - | -
N-acetyl-D-glucosamine diffusion extracellular to periplasm | N-acetyl-D-glucosamine [extracellular space] ⇌ N-acetyl-D-glucosamine [periplasm] | several | - | - | -
acgam[c] transport via proton symport, periplasmatic | N-acetyl-D-glucosamine [periplasm] + H+ [periplasm] ⇌ N-acetyl-D-glucosamine [cytosol] + H+ [cytosol] | several | - | - | -
N-acetylneuraminate diffusion extracellular to periplasm | N-acetylneuraminate [extracellular space] ⇌ N-acetylneuraminate [periplasm] | several | - | - | -
N-acetylneuraminic acid uptake via ABC transporter, periplasmatic | N-acetylneuraminate [periplasm] + ATP [cytosol] + H2O [cytosol] → N-acetylneuraminate [cytosol] + ADP [cytosol] + H+ [cytosol] + phosphate [cytosol] | several | - | - | -
acetate diffusion extracellular to periplasm | Acetate [extracellular space] ⇌ Acetate [periplasm] | several | - | - | -
acetate transporter, periplasmatic | Acetate [periplasm] ⇌ Acetate [cytosol] | several | - | - | -
Adenine diffusion extracellular to periplasm | Adenine [extracellular space] ⇌ Adenine [periplasm] | several | - | - | -
Adenosine diffusion extracellular to periplasm | Adenosine [extracellular space] ⇌ Adenosine [periplasm] | several | - | - | -
Adenosine Transport Cnt3, periplasmatic | Adenosine [periplasm] + H+ [periplasm] ⇌ Adenosine [cytosol] + H+ [cytosol] | several | - | - | -
Adenosylcobalamin diffusion extracellular to periplasm | Adenosylcobalamin [extracellular space] ⇌ Adenosylcobalamin [periplasm] | several | - | - | -
Adenosylcobalamin transport via ABC system, periplasmatic | Adenosylcobalamin [periplasm] + ATP [cytosol] + H2O [cytosol] → Adenosylcobalamin [cytosol] + ADP [cytosol] + H+ [cytosol] + phosphate [cytosol] | several | - | - | -
L-alanyl-L-aspartate diffusion extracellular to periplasm | L-alanyl-L-aspartate [extracellular space] ⇌ L-alanyl-L-aspartate [periplasm] | several | - | - | -
L-alanyl-L-aspartate transport via ABC system, periplasmatic | L-alanyl-L-aspartate [periplasm] + ATP [cytosol] + H2O [cytosol] → ADP [cytosol] + L-alanyl-L-aspartate [cytosol] + H+ [cytosol] + phosphate [cytosol] | several | - | - | -
L-alanyl-L-glutamine diffusion extracellular to periplasm | L-alanyl-L-glutamine [extracellular space] ⇌ L-alanyl-L-glutamine [periplasm] | several | - | - | -
L-alanyl-L-glutamine transport via ABC system, periplasmatic | L-alanyl-L-glutamine [periplasm] + ATP [cytosol] + H2O [cytosol] → ADP [cytosol] + L-alanyl-L-glutamine [cytosol] + H+ [cytosol] + phosphate [cytosol] | several | - | - | -
L-alanyl-L-glutamate diffusion extracellular to periplasm | L-alanyl-L-glutamate [extracellular space] ⇌ L-alanyl-L-glutamate [periplasm] | several | - | - | -
L-alanyl-L-glutamate transport via ABC system, periplasmatic | L-alanyl-L-glutamate [periplasm] + ATP [cytosol] + H2O [cytosol] → ADP [cytosol] + L-alanyl-L-glutamate [cytosol] + H+ [cytosol] + phosphate [cytosol] | several | - | - | -
L-alanylglycine diffusion extracellular to periplasm | L-alanylglycine [extracellular space] ⇌ L-alanylglycine [periplasm] | several | - | - | -
L-alanylglycine transport via ABC system, periplasmatic | L-alanylglycine [periplasm] + ATP [cytosol] + H2O [cytosol] → ADP [cytosol] + L-alanylglycine [cytosol] + H+ [cytosol] + phosphate [cytosol] | several | - | - | -
L-alanyl-L-histidine diffusion extracellular to periplasm | L-alanyl-L-histidine [extracellular space] ⇌ L-alanyl-L-histidine [periplasm] | several | - | - | -
L-alanyl-L-histidine transport via ABC system, periplasmatic | L-alanyl-L-histidine [periplasm] + ATP [cytosol] + H2O [cytosol] → ADP [cytosol] + L-alanyl-L-histidine [cytosol] + H+ [cytosol] + phosphate [cytosol] | several | - | - | -
L-alanyl-L-leucine diffusion extracellular to periplasm | L-alanyl-L-leucine [extracellular space] ⇌ L-alanyl-L-leucine [periplasm] | several | - | - | -
L-alanyl-L-leucine transport via ABC system, periplasmatic | L-alanyl-L-leucine [periplasm] + ATP [cytosol] + H2O [cytosol] → ADP [cytosol] + L-alanyl-L-leucine [cytosol] + H+ [cytosol] + phosphate [cytosol] | several | - | - | -
L-alanyl-L-threonine diffusion extracellular to periplasm | L-alanyl-L-threonine [extracellular space] ⇌ L-alanyl-L-threonine [periplasm] | several | - | - | -
L-alanyl-L-threonine transport via ABC system, periplasmatic | L-alanyl-L-threonine [periplasm] + ATP [cytosol] + H2O [cytosol] → ADP [cytosol] + L-alanyl-L-threonine [cytosol] + H+ [cytosol] + phosphate [cytosol] | several | - | - | -
L-alanine diffusion extracellular to periplasm | L-alanine [extracellular space] ⇌ L-alanine [periplasm] | several | - | - | -
L-Alanine Reversible Transport via Proton Symport, periplasmatic | L-alanine [periplasm] + H+ [periplasm] ⇌ L-alanine [cytosol] + H+ [cytosol] | several | - | - | -
Amylopectin, 900 repeat units diffusion extracellular to periplasm | Amylopectin, 900 repeat units [extracellular space] ⇌ Amylopectin, 900 repeat units [periplasm] | several | - | - | -
amylose (n=300 repeat units, alpha-1,4-glc) diffusion extracellular to periplasm | amylose (n=300 repeat units, alpha-1,4-glc) [extracellular space] ⇌ amylose (n=300 repeat units, alpha-1,4-glc) [periplasm] | several | - | - | -
Arabinoxylan, 30 xyl_D, 18 arab_L, 3 gal, 3 glc_D diffusion extracellular to periplasm | Arabinoxylan [extracellular space] ⇌ Arabinoxylan [periplasm] | several | - | - | -
Arabinotriose diffusion extracellular to periplasm | Arabinotriose [extracellular space] ⇌ Arabinotriose [periplasm] | several | - | - | -
L-arabinose diffusion extracellular to periplasm | L-arabinose [extracellular space] ⇌ L-arabinose [periplasm] | several | - | - | -
L-arabinose transport via ABC system, periplasmatic | L-arabinose [periplasm] + ATP [cytosol] + H2O [cytosol] → ADP [cytosol] + L-arabinose [cytosol] + H+ [cytosol] + phosphate [cytosol] | several | 3.6.3.17 | - | -
L-arabinose transport via proton symport, periplasmatic | L-arabinose [periplasm] + H+ [periplasm] ⇌ L-arabinose [cytosol] + H+ [cytosol] | several | - | - | -
Arsenobetaine diffusion extracellular to periplasm | Arsenobetaine [extracellular space] ⇌ Arsenobetaine [periplasm] | several | - | - | -
arsenobetaine transport in via ABC system, periplasmatic | Arsenobetaine [periplasm] + ATP [cytosol] + H2O [cytosol] → ADP [cytosol] + Arsenobetaine [cytosol] + H+ [cytosol] + phosphate [cytosol] | several | - | - | -
L-asparagine diffusion extracellular to periplasm | L-asparagine [extracellular space] ⇌ L-asparagine [periplasm] | several | - | - | -
L-asparagine reversible transport via proton symport, periplasmatic | L-asparagine [periplasm] + H+ [periplasm] ⇌ L-asparagine [cytosol] + H+ [cytosol] | several | - | - | -
Benzamide transport via proton symport, periplasm | Benzamide [periplasm] + H+ [periplasm] ⇌ Benzamide [cytosol] + H+ [cytosol] | several | - | - | -
beta-glucuronidase reaction product export Benzoate, periplasmatic | benzoate [cytosol] → benzoate [periplasm] | several | - | - | -
benzoate diffusion extracellular to periplasm | benzoate [extracellular space] ⇌ benzoate [periplasm] | several | - | - | -
chenodeoxycholate diffusion extracellular to periplasm | chenodeoxycholate [extracellular space] ⇌ chenodeoxycholate [periplasm] | several | - | - | -
Bile acid transport, chenodeoxycholate, periplasmatic | chenodeoxycholate [periplasm] + H+ [periplasm] ⇌ chenodeoxycholate [cytosol] + H+ [cytosol] | several | - | - | -
calcium(2+) diffusion extracellular to periplasm | calcium(2+) [extracellular space] ⇌ calcium(2+) [periplasm] | several | 3.6.3.8 | - | -
Calcium transport via proton antiport, irreversible, periplasmatic | calcium(2+) [periplasm] + H+ [cytosol] → calcium(2+) [cytosol] + H+ [periplasm] | several | - | - | -
Cob(I)alamin diffusion extracellular to periplasm | Cob(I)alamin [extracellular space] ⇌ Cob(I)alamin [periplasm] | several | - | - | -
Cob(1)alamin transport via ABC system, periplasmatic | ATP [cytosol] + Cob(I)alamin [periplasm] + H2O [cytosol] → ADP [cytosol] + Cob(I)alamin [cytosol] + H+ [cytosol] + phosphate [cytosol] | several | 3.6.3.33 | - | -
Cob(II)alamin diffusion extracellular to periplasm | Cob(II)alamin [extracellular space] ⇌ Cob(II)alamin [periplasm] | several | - | - | -
Cob(II)alamin transport via ABC system, periplasmatic | ATP [cytosol] + Cob(II)alamin [periplasm] + H2O [cytosol] → ADP [cytosol] + Cob(II)alamin [cytosol] + H+ [cytosol] + phosphate [cytosol] | several | - | - | -
cadmium transport out via ABC system, periplasmatic | ATP [cytosol] + Cadmium [cytosol] + H2O [cytosol] → ADP [cytosol] + Cadmium [periplasm] + H+ [cytosol] + phosphate [cytosol] | several | - | - | -
Cadmium diffusion extracellular to periplasm | Cadmium [extracellular space] ⇌ Cadmium [periplasm] | several | - | - | -
L-cysteinylglycine diffusion extracellular to periplasm | L-cysteinylglycine [extracellular space] ⇌ L-cysteinylglycine [periplasm] | several | - | - | -
L-cysteinylglycine transport via ABC system, periplasmatic | ATP [cytosol] + L-cysteinylglycine [periplasm] + H2O [cytosol] → ADP [cytosol] + L-cysteinylglycine [cytosol] + H+ [cytosol] + phosphate [cytosol] | several | - | - | -
Cholate diffusion extracellular to periplasm | Cholate [extracellular space] ⇌ Cholate [periplasm] | several | - | - | -
Bile acid transport, cholate, periplasmatic | Cholate [periplasm] + H+ [periplasm] ⇌ Cholate [cytosol] + H+ [cytosol] | several | - | - | -
Chloride diffusion extracellular to periplasm | Chloride [extracellular space] ⇌ Chloride [periplasm] | several | - | - | -
Major Facilitator(MFS) TCDB:2.A.1.14.6, periplasmatic | Chloride [periplasm] ⇌ Chloride [cytosol] | several | - | - | -
carbon dioxide diffusion extracellular to periplasm | CO2 [extracellular space] ⇌ CO2 [periplasm] | several | - | - | -
CO2 Transporter via Diffusion, periplasmatic | CO2 [periplasm] ⇌ CO2 [cytosol] | several | - | - | -
Co2+ diffusion extracellular to periplasm | Co2+ [extracellular space] ⇌ Co2+ [periplasm] | several | - | - | -
cobalt transport in/out via permease (no H+), periplasmatic | Co2+ [cytosol] ⇌ Co2+ [periplasm] | several | - | - | -
Core 2 diffusion extracellular to periplasm | Core 2 [extracellular space] ⇌ Core 2 [periplasm] | several | - | - | -
Core 3 diffusion extracellular to periplasm | Core 3 [extracellular space] ⇌ Core 3 [periplasm] | several | - | - | -
Core 4 diffusion extracellular to periplasm | Core 4 [extracellular space] ⇌ Core 4 [periplasm] | several | - | - | -
Core 5 diffusion extracellular to periplasm | Core 5 [extracellular space] ⇌ Core 5 [periplasm] | several | - | - | -
Core 6 diffusion extracellular to periplasm | Core 6 [extracellular space] ⇌ Core 6 [periplasm] | several | - | - | -
Core 7 diffusion extracellular to periplasm | Core 7 [extracellular space] ⇌ Core 7 [periplasm] | several | - | - | -
Core 8 diffusion extracellular to periplasm | Core 8 [extracellular space] ⇌ Core 8 [periplasm] | several | - | - | -
chromate transport out via proton antiport, periplasmatic | chromate [cytosol] + H+ [periplasm] ⇌ chromate [periplasm] + H+ [cytosol] | several | - | - | -
chromate diffusion extracellular to periplasm | chromate [extracellular space] ⇌ chromate [periplasm] | several | - | - | -
crotonobetaine diffusion extracellular to periplasm | crotonobetaine [extracellular space] ⇌ crotonobetaine [periplasm] | several | - | - | -
Crotono-betaine ABC transport, periplasmatic | ATP [cytosol] + crotonobetaine [periplasm] + H2O [cytosol] → ADP [cytosol] + crotonobetaine [cytosol] + H+ [cytosol] + phosphate [cytosol] | several | - | - | -
Cu2+ diffusion extracellular to periplasm | Cu2+ [extracellular space] ⇌ Cu2+ [periplasm] | several | - | - | -
Copper transport via ABC system, periplasmatic | ATP [cytosol] + Cu2+ [periplasm] + H2O [cytosol] → ADP [cytosol] + Cu2+ [cytosol] + H+ [cytosol] + phosphate [cytosol] | several | - | - | -
Copper export via ATPase, periplasmatic | ATP [cytosol] + Cu2+ [cytosol] + H2O [cytosol] → ADP [cytosol] + Cu2+ [periplasm] + H+ [cytosol] + phosphate [cytosol] | several | - | - | -
L-cysteine diffusion extracellular to periplasm | L-cysteine [extracellular space] ⇌ L-cysteine [periplasm] | several | - | - | -
Deoxycholate exporter, periplasmatic | deoxycholic acid [cytosol] + H+ [cytosol] ⇌ deoxycholic acid [periplasm] + H+ [periplasm] | several | - | - | -
deoxycholic acid diffusion extracellular to periplasm | deoxycholic acid [extracellular space] ⇌ deoxycholic acid [periplasm] | several | - | - | -
Dextrin diffusion extracellular to periplasm | Dextrin [extracellular space] ⇌ Dextrin [periplasm] | several | - | - | -
Dextrin uptake via ABC transporter, periplasmatic | ATP [cytosol] + Dextrin [periplasm] + H2O [cytosol] → ADP [cytosol] + Dextrin [cytosol] + H+ [cytosol] + phosphate [cytosol] | several | - | - | -
disialyl-T antigen diffusion extracellular to periplasm | disialyl-T antigen [extracellular space] ⇌ disialyl-T antigen [periplasm] | several | - | - | -
F1alpha diffusion extracellular to periplasm | F1alpha [extracellular space] ⇌ F1alpha [periplasm] | several | - | - | -
Fe2+ diffusion extracellular to periplasm | Fe2+ [extracellular space] ⇌ Fe2+ [periplasm] | several | - | - | -
iron (II) transport via ABC system, periplasmatic | ATP [cytosol] + Fe2+ [periplasm] + H2O [cytosol] → ADP [cytosol] + Fe2+ [cytosol] + H+ [cytosol] + phosphate [cytosol] | several | - | - | -
Fe3+ diffusion extracellular to periplasm | Fe3+ [extracellular space] ⇌ Fe3+ [periplasm] | several | - | - | -
iron (III) transport via ABC system, periplasmatic | ATP [cytosol] + Fe3+ [periplasm] + H2O [cytosol] → ADP [cytosol] + Fe3+ [cytosol] + H+ [cytosol] + phosphate [cytosol] | several | 3.6.3.30 | - | -
Formate diffusion extracellular to periplasm | Formate [extracellular space] ⇌ Formate [periplasm] | several | - | - | -
formate transport via diffusion, periplasmatic | Formate [periplasm] ⇌ Formate [cytosol] | several | - | - | -
D-Fructose diffusion extracellular to periplasm | D-Fructose [extracellular space] ⇌ D-Fructose [periplasm] | several | - | - | -
D-fructose transport in via proton symport reversible, periplasmatic | D-Fructose [periplasm] + H+ [periplasm] ⇌ D-Fructose [cytosol] + H+ [cytosol] | several | - | - | -
Fumarate diffusion extracellular to periplasm | Fumarate [extracellular space] ⇌ Fumarate [periplasm] | several | - | - | -
fumarate irreversible transport via symport, periplasmatic | Fumarate [periplasm] + H+ [periplasm] → Fumarate [cytosol] + H+ [cytosol] | several | - | - | -
galactitol diffusion extracellular to periplasm | galactitol [extracellular space] ⇌ galactitol [periplasm] | several | - | - | -
Galactitol transport via PEP:Pyr PTS, periplasmatic | galactitol [periplasm] + Phosphoenolpyruvate [cytosol] → Galactitol 1-phosphate [cytosol] + Pyruvate [cytosol] | several | - | - | -
Transport of Pyruvate Reversible via Proton Symport, periplasmatic | H+ [periplasm] + Pyruvate [periplasm] ⇌ H+ [cytosol] + Pyruvate [cytosol] | several | - | - | -
galacturonate transport in via proton symport, periplasmatic | D-Galacturonate [cytosol] + H+ [cytosol] ⇌ D-Galacturonate [periplasm] + H+ [periplasm] | several | - | - | -
D-Galacturonate diffusion extracellular to periplasm | D-Galacturonate [extracellular space] ⇌ D-Galacturonate [periplasm] | several | - | - | -
D-Galactose diffusion extracellular to periplasm | D-Galactose [extracellular space] ⇌ D-Galactose [periplasm] | several | - | - | -
D-galactose transport via ABC system, periplasmatic | ATP [cytosol] + D-Galactose [periplasm] + H2O [cytosol] → ADP [cytosol] + D-Galactose [cytosol] + H+ [cytosol] + phosphate [cytosol] | several | 3.6.3.17 | - | -
D-Galactose Transport via Proton Symport, periplasmatic | D-Galactose [periplasm] + 2 H+ [periplasm] ⇌ D-Galactose [cytosol] + 2 H+ [cytosol] | several | - | - | -
D-Glucosamine diffusion extracellular to periplasm | D-Glucosamine [extracellular space] ⇌ D-Glucosamine [periplasm] | several | - | - | -
glucosamine transport (proton symport), periplasmatic | D-Glucosamine [periplasm] + H+ [periplasm] ⇌ D-Glucosamine [cytosol] + H+ [cytosol] | several | - | - | -
gamma-butyrobetaine diffusion extracellular to periplasm | gamma-butyrobetaine [extracellular space] ⇌ gamma-butyrobetaine [periplasm] | several | - | - | -
gbbtn[c] ABC transport, periplasmatic | ATP [cytosol] + gamma-butyrobetaine [periplasm] + H2O [cytosol] → ADP [cytosol] + gamma-butyrobetaine [cytosol] + H+ [cytosol] + phosphate [cytosol] | several | - | - | -
glycolaldehyde diffusion extracellular to periplasm | glycolaldehyde [extracellular space] ⇌ glycolaldehyde [periplasm] | several | - | - | -
Glycoaldehydye reversible transport, periplasmatic | glycolaldehyde [periplasm] ⇌ glycolaldehyde [cytosol] | several | - | - | -
D-glucuronate diffusion extracellular to periplasm | D-glucuronate [extracellular space] ⇌ D-glucuronate [periplasm] | several | - | - | -
glucuronate transport in via proton symport, periplasmatic | D-glucuronate [periplasm] + H+ [periplasm] ⇌ D-glucuronate [cytosol] + H+ [cytosol] | several | - | - | -
D-glucose diffusion extracellular to periplasm | D-glucose [extracellular space] ⇌ D-glucose [periplasm] | several | - | - | -
D-glucose transport via ABC system, periplasmatic | ATP [cytosol] + D-glucose [periplasm] + H2O [cytosol] → ADP [cytosol] + D-glucose [cytosol] + H+ [cytosol] + phosphate [cytosol] | several | 3.6.3.17 | - | -
D-glucose transport in via proton symport, periplasmatic | D-glucose [periplasm] + H+ [periplasm] → D-glucose [cytosol] + H+ [cytosol] | several | - | - | -
L-glutamate diffusion extracellular to periplasm | L-glutamate [extracellular space] ⇌ L-glutamate [periplasm] | several | - | - | -
L-glutamate transport via proton symport, reversible, periplasmatic | L-glutamate [periplasm] + H+ [periplasm] ⇌ L-glutamate [cytosol] + H+ [cytosol] | several | - | - | -
Na+/glutamate symport (reversible), periplasmatic | L-glutamate [periplasm] + Sodium [periplasm] ⇌ L-glutamate [cytosol] + Sodium [cytosol] | several | - | - | -
Glycyl-L-asparagine diffusion extracellular to periplasm | Glycyl-L-asparagine [extracellular space] ⇌ Glycyl-L-asparagine [periplasm] | several | - | - | -
Glycyl-L-asparagine transport via ABC system, periplasmatic | ATP [cytosol] + Glycyl-L-asparagine [periplasm] + H2O [cytosol] → ADP [cytosol] + Glycyl-L-asparagine [cytosol] + H+ [cytosol] + phosphate [cytosol] | several | - | - | -
Glycyl-L-aspartate diffusion extracellular to periplasm | Glycyl-L-aspartate [extracellular space] ⇌ Glycyl-L-aspartate [periplasm] | several | - | - | -
Glycyl-L-aspartate transport via ABC system, periplasmatic | ATP [cytosol] + Glycyl-L-aspartate [periplasm] + H2O [cytosol] → ADP [cytosol] + Glycyl-L-aspartate [cytosol] + H+ [cytosol] + phosphate [cytosol] | several | - | - | -
glycine betaine diffusion extracellular to periplasm | glycine betaine [extracellular space] ⇌ glycine betaine [periplasm] | several | - | - | -
Glycine betaine transport via ABC system, periplasmatic | ATP [cytosol] + glycine betaine [periplasm] + H2O [cytosol] → ADP [cytosol] + glycine betaine [cytosol] + H+ [cytosol] + phosphate [cytosol] | several | - | - | -
Gly-Cys diffusion extracellular to periplasm | Gly-Cys [extracellular space] ⇌ Gly-Cys [periplasm] | several | - | - | -
Gly-Cys ABC transporter, periplasmatic | ATP [cytosol] + Gly-Cys [periplasm] + H2O [cytosol] → ADP [cytosol] + Gly-Cys [cytosol] + H+ [cytosol] + phosphate [cytosol] | several | - | - | -
Glycyl-L-glutamine diffusion extracellular to periplasm | Glycyl-L-glutamine [extracellular space] ⇌ Glycyl-L-glutamine [periplasm] | several | - | - | -